Valine degradation in Thermus thermophilus HB8
Subsystem of Thermus_thermophilus_HB8_SEED_model (yw595/SEED), a genome-scale metabolic model of Thermus thermophilus HB8. It holds 5 reactions and 9 genes.

1. 3-Hydroxy-2-methylpropanoate:NAD+ oxidoreductase, EC 1.1.1.31
   NAD + 3-Hydroxyisobutyrate ⇌ NADH + H+ + 3-Oxo-2-methylpropanoate  (cytosol)
   Genes: (peg.1491) or (peg.974)

2. (S)-3-Hydroxyisobutyryl-CoA hydro-lyase, EC 4.2.1.17
   H2O + Methacrylyl-CoA ⇌ (S)-3-Hydroxyisobutyryl-CoA  (cytosol)
   Genes: (peg.1745) or (peg.249) or (peg.321) or (peg.707)

3. 2-methylpropanoyl-CoA:enzyme N6-(dihydrolipoyl)lysine, EC 2.3.1.168
   Dihydrolipoamide + Isobutyryl-CoA ⇌ CoA + S-(2-Methylpropionyl)-dihydrolipoamide  (cytosol)
   Genes: peg.263

4. rxn07431, EC 1.2.4.4
   Lipoamide + 2-Methyl-1-hydroxypropyl-TPP ⇌ TPP + S-(2-Methylpropionyl)-dihydrolipoamide  (cytosol)
   Genes: peg.260 and peg.261

5. rxn07430, EC 1.2.4.4
   TPP + H+ + 3-Methyl-2-oxobutanoate → CO2 + 2-Methyl-1-hydroxypropyl-TPP  (cytosol)
   Genes: peg.260 and peg.261